Valine, leucine and isoleucine biosynthesis in Azotobacter vinelandii (strain DJ / ATCC BAA-1303)
Subsystem of Path2Models BMID000000141677, a genome-scale metabolic model of Azotobacter vinelandii (strain DJ / ATCC BAA-1303). It holds 24 reactions and 29 genes.
The model assigns no subsystems; reactions are grouped by the KEGG pathway of their KEGG reaction, so a group may be only a fragment of its pathway. Arrows are two-way because the pipeline did not curate directions.

1. R03898, EC 4.2.1.35
   H2O + citraconate(2-) <=> D-erythro-3-methylmalate(2-)  (intracellular)
   Genes: Avin_09800 or Avin_09810 or Avin_34270 or Avin_34280

2. (2R,3S)-3-methylmalate:NAD+ oxidoreductase, EC 1.1.1.85, 1.1.1.n5
   NADH(2-) + CO(2) + 2-oxobutanoate <=> D-erythro-3-methylmalate(2-) + NAD(+)  (intracellular)
   Genes: Avin_34260

3. L-leucine:NAD+ oxidoreductase (deaminating), EC 1.4.1.9
   H(+) + NADH(2-) + NH4(+) + 4-methyl-2-oxopentanoate <=> L-leucine zwitterion + H2O + NAD(+)  (intracellular)
   Genes: Avin_10760 or Avin_44880

4. L-Leucine:2-oxoglutarate aminotransferase, EC 2.6.1.42, 2.6.1.6, 2.6.1.67
   4-methyl-2-oxopentanoate + L-glutamate <=> L-leucine zwitterion + 2-oxoglutarate  (intracellular)
   Genes: Avin_44880 or Avin_10760 or MetaCyc_GJ0M_4489_MONOMER

5. L-Valine:2-oxoglutarate aminotransferase, EC 2.6.1.42, 2.6.1.6
   3-methyl-2-oxobutanoate + L-glutamate <=> L-valine zwitterion + 2-oxoglutarate  (intracellular)
   Genes: Avin_44880 or Avin_10760 or Avin_15420 or MetaCyc_GJ0M_4489_MONOMER

6. L-Isoleucine:2-oxoglutarate aminotransferase, EC 2.6.1.42, 2.6.1.67
   2-oxoglutarate + L-isoleucine zwitterion <=> (S)-3-methyl-2-oxovalerate + L-glutamate  (intracellular)
   Genes: Avin_44880 or Avin_10760 or MetaCyc_GJ0M_4489_MONOMER

7. (R)-2,3-Dihydroxy-3-methylpentanoate hydro-lyase, EC 4.2.1.9
   H2O + (S)-3-methyl-2-oxovalerate <=> (2R,3R)-2,3-dihydroxy-3-methylpentanoate  (intracellular)
   Genes: Avin_03310 or Avin_49250 or MetaCyc_GJ0M_328_MONOMER or MetaCyc_GJ0M_4920_MONOMER

8. (R)-2,3-Dihydroxy-3-methylpentanoate:NADP+ oxidoreductase (isomerizing), EC 1.1.1.86
   H(+) + (R)-3-hydroxy-3-methyl-2-oxopentanoate + NADPH <=> (2R,3R)-2,3-dihydroxy-3-methylpentanoate + NADP(+)  (intracellular)
   Genes: Avin_42500

9. (R)-2,3-Dihydroxy-3-methylbutanoate:NADP+ oxidoreductase (isomerizing), EC 1.1.1.86
   H(+) + 3-hydroxy-3-methyl-2-oxobutanoate + NADPH <=> NADP(+) + 2,3-dihydroxy-3-methylbutanoate  (intracellular)
   Genes: Avin_42500

10. 2,3-Dihydroxy-3-methylbutanoate hydro-lyase, EC 4.2.1.9
   2,3-dihydroxy-3-methylbutanoate <=> H2O + 3-methyl-2-oxobutanoate  (intracellular)
   Genes: Avin_03310 or Avin_49250 or MetaCyc_GJ0M_328_MONOMER or MetaCyc_GJ0M_4920_MONOMER

11. acetyl-CoA:3-methyl-2-oxobutanoate C-acetyltransferase (thioester-hydrolysing, carboxymethyl-forming), EC 2.3.3.13, 4.1.3.12
   H2O + acetyl-CoA(4-) + 3-methyl-2-oxobutanoate <=> H(+) + CoA + (2S)-2-isopropylmalate(2-)  (intracellular)
   Genes: Avin_40120 or Avin_42440 or MetaCyc_GJ0M_4015_MONOMER or MetaCyc_GJ0M_4241_MONOMER

12. 2-Isopropylmalate hydro-lyase, EC 4.2.1.33
   (2S)-2-isopropylmalate(2-) <=> 2-isopropylmaleate(2-) + H2O  (intracellular)
   Genes: Avin_09800 or Avin_09810 or Avin_34270 or Avin_34280 or MetaCyc_GJ0M_979_MONOMER or MetaCyc_GJ0M_3428_MONOMER

13. 3-Isopropylmalate hydro-lyase, EC 4.2.1.33
   (2R,3S)-3-isopropylmalate(2-) <=> 2-isopropylmaleate(2-) + H2O  (intracellular)
   Genes: Avin_09800 or Avin_09810 or Avin_34270 or Avin_34280 or MetaCyc_GJ0M_979_MONOMER or MetaCyc_GJ0M_980_MONOMER or MetaCyc_GJ0M_3428_MONOMER or MetaCyc_GJ0M_3429_MONOMER

14. L-Valine:pyruvate aminotransferase, EC 2.6.1.66
   3-methyl-2-oxobutanoate + L-alanine zwitterion <=> L-valine zwitterion + pyruvate  (intracellular)
   Genes: Avin_15420 or Avin_10760 or Avin_44880

15. pyruvate:2-oxobutanoate acetaldehydetransferase (decarboxylating), EC 2.2.1.6, 4.1.3.18
   H(+) + 2-oxobutanoate + pyruvate <=> (S)-2-hydroxy-2-ethyl-3-oxobutanoate + CO(2)  (intracellular)
   Genes: Avin_42510 or Avin_42520 or MetaCyc_GJ0M_4252_MONOMER or MetaCyc_GJ0M_4253_MONOMER

16. (S)-2-Aceto-2-hydroxybutanoate:NADP+ oxidoreductase (isomerizing), EC 1.1.1.86, 5.4.99.3
   (S)-2-hydroxy-2-ethyl-3-oxobutanoate <=> (R)-3-hydroxy-3-methyl-2-oxopentanoate  (intracellular)
   Genes: Avin_42500

17. pyruvate:pyruvate acetaldehydetransferase (decarboxylating), EC 2.2.1.6, 4.1.3.18
   H(+) + 2 pyruvate <=> CO(2) + 2-acetyllactate  (intracellular)
   Genes: Avin_42510 or Avin_42520 or MetaCyc_GJ0M_4252_MONOMER or MetaCyc_GJ0M_4253_MONOMER

18. 2-Acetolactate methylmutase, EC 1.1.1.86, 5.4.99.3
   3-hydroxy-3-methyl-2-oxobutanoate <=> 2-acetyllactate  (intracellular)
   Genes: Avin_42500

19. R01652, EC 1.1.1.85
   H(+) + (2S)-2-isopropyl-3-oxosuccinate(2-) <=> CO(2) + 4-methyl-2-oxopentanoate  (intracellular)
   Genes: Avin_34260

20. L-Valine:NAD+ oxidoreductase(deaminating), EC 1.4.1.23, 1.4.1.9
   H(+) + NADH(2-) + NH4(+) + 3-methyl-2-oxobutanoate <=> L-valine zwitterion + H2O + NAD(+)  (intracellular)
   Genes: Avin_10760 or Avin_15420 or Avin_44880

21. 3-Isopropylmalate:NAD+ oxidoreductase, EC 1.1.1.85
   H(+) + NADH(2-) + (2S)-2-isopropyl-3-oxosuccinate(2-) <=> NAD(+) + (2R,3S)-3-isopropylmalate(2-)  (intracellular)
   Genes: Avin_34260

22. L-Isoleucine:NAD+ oxidoreductase(deaminating), EC 1.4.1.9
   H2O + L-isoleucine zwitterion + NAD(+) <=> H(+) + NADH(2-) + NH4(+) + (S)-3-methyl-2-oxovalerate  (intracellular)
   Genes: Avin_10760 or Avin_44880

23. L-threonine ammonia-lyase (2-oxobutanoate-forming), EC 4.3.1.19
   NH4(+) + 2-oxobutanoate <=> L-threonine zwitterion  (intracellular)
   Genes: Avin_48270 or MetaCyc_GJ0M_2606_MONOMER or MetaCyc_GJ0M_4827_MONOMER

24. (R)-2-Methylmalate hydro-lyase, EC 4.2.1.35
   H2O + citraconate(2-) <=> D-citramalate(2-)  (intracellular)
   Genes: Avin_09800 or Avin_09810 or Avin_34270 or Avin_34280

Genes: Avin_48270, MetaCyc_GJ0M_2606_MONOMER, MetaCyc_GJ0M_4827_MONOMER, Avin_10760, Avin_44880, Avin_15420, MetaCyc_GJ0M_4489_MONOMER, Avin_09800, Avin_09810, Avin_34270, Avin_34280, Avin_34260, Avin_42500, MetaCyc_GJ0M_979_MONOMER, MetaCyc_GJ0M_3428_MONOMER, MetaCyc_GJ0M_980_MONOMER, MetaCyc_GJ0M_3429_MONOMER, Avin_40120, Avin_42440, MetaCyc_GJ0M_4015_MONOMER, MetaCyc_GJ0M_4241_MONOMER, Avin_03310, Avin_49250, MetaCyc_GJ0M_328_MONOMER, MetaCyc_GJ0M_4920_MONOMER, Avin_42510, Avin_42520, MetaCyc_GJ0M_4252_MONOMER, MetaCyc_GJ0M_4253_MONOMER